De Novo Triacylglycerol Biosynthesis TG(22:1(13Z)/20:2(11Z,14Z)/22:1(13Z)) (PW144245)

Organism: Mus musculus
Category: Metabolic
Propagated by homology from PW037767

Summary:
A triglyceride (TG, triacylglycerol, TAG, or triacylglyceride) is an ester derived from glycerol and three fatty acids. Triglycerides are the main constituents of body fat in humans and other animals, as well as vegetable fat. They are also present in the blood to enable the bidirectional transference of adipose fat and blood glucose from the liver, and are a major component of human skin oils. (Wikipedia) De novo biosynthesis of triglycerides is also known as the phosphatidic acid pathway, and it is mainly associated with the liver and adipose tissue. All membrane-localized enzymes are coloured dark green in the image. First, dihydroxyacetone phosphate (or glycerone phosphate) from glycolysis is used by the cytosolic enzyme glycerol-3-phosphate dehydrogenase [NAD(+)] to synthesize sn-glycerol 3-phosphate. Second, the mitochondrial outer membrane enzyme glycerol-3-phosphate acyltransferase esterifies an acyl-group to the sn-1 position of sn-glycerol 3-phosphate to form 1-acyl-sn-glycerol 3-phosphate (lysophosphatidic acid or LPA). The next three steps are localized to the endoplasmic reticulum membrane. The enzyme 1-acyl-sn-glycerol-3-phosphate acyltransferase converts LPA into phosphatidic acid (1,2-diacyl-sn-glycerol 3-phosphate) by esterifying an acyl-group to the sn-2 position of the glycerol backbone. Next, magnesium-dependent phosphatidate phosphatase catalyzes the conversion of phosphatidic acid into diacylglycerol. Last, the enzyme diacylglycerol O-acyltransferase synthesizes triacylglycerol from diacylglycerol and a fatty acyl-CoA.

Reactions among these elements:
1. Dihydroxyacetone phosphate + NADH => Glycerol 3-phosphate + NAD; catalysed by Glycerol-3-phosphate dehydrogenase [NAD(+)], cytoplasmic (Gpd1)
2. Erucoyl-CoA + Glycerol 3-phosphate => Coenzyme A + LysoPA(22:1(13Z)/0:0); catalysed by Glycerol-3-phosphate acyltransferase (Gpam)
3. LysoPA(22:1(13Z)/0:0) + Eicosadienoyl-CoA => Coenzyme A + PA(22:1(13Z)/20:2(11Z,14Z)); catalysed by 1-Acyl-sn-glycerol-3-phosphate acyltransferase
4. PA(22:1(13Z)/20:2(11Z,14Z)) + Water => DG(22:1(13Z)/20:2(11Z,14Z)/0:0) + Phosphate; catalysed by Phosphatidate phosphatase
5. DG(22:1(13Z)/20:2(11Z,14Z)/0:0) + Erucoyl-CoA => TG(22:1(13Z)/20:2(11Z,14Z)/22:1(13Z)) + Coenzyme A; catalysed by Diacylglycerol O-acyltransferase

Proteins:
Glycerol-3-phosphate dehydrogenase [NAD(+)], cytoplasmic (Gpd1, P13707); Glycerol-3-phosphate dehydrogenase [NAD(+)], cytoplasmic (Gpd1, Q5DTS5); Glycerol-3-phosphate acyltransferase; 1-acyl-sn-glycerol-3-phosphate acyltransferase

Genes in the diagram:
Gpam, Agpat1, Lpin1, Dgat1

Metabolites:
Coenzyme A; DG(22:1(13Z)/20:2(11Z,14Z)/0:0); Dihydroxyacetone phosphate; Eicosadienoyl-CoA; Erucoyl-CoA; Glycerol 3-phosphate; Hydrogen Ion; LysoPA(22:1(13Z)/0:0); NAD; NADH; PA(22:1(13Z)/20:2(11Z,14Z)); Phosphate; TG(22:1(13Z)/20:2(11Z,14Z)/22:1(13Z)); Water